Gut microbiome atlas model msp_0582: Lipopolysaccharide biosynthesis
Organism: [Clostridium] sp. CAG:632 (metagenomic species pangenome msp_0582)
3 reactions.
The model file names no subsystems; reactions are grouped by the subsystem or pathway that their identifiers have in BiGG, VMH, KEGG or MetaCyc, so a group may be only a fragment of its pathway.

1. 3-Deoxy-D-manno-octulosonate-8-phosphate 8-phosphohydrolase (rxn02404), EC 3.1.3.45
   H2O + 3-Deoxy-D-manno-octulosonate8-phosphate -> Phosphate + H+ + KDO  (cytosol)

2. CTP:3-deoxy-D-manno-octulosonate cytidylyltransferase (rxn02405), EC 2.7.7.38
   CTP + KDO -> PPi + CMP-KDO  (cytosol)

3. (R)-3-Hydroxytetradecanoly-[acyl-carrier-protein]:UDP-N-acetyl- (rxn06729), EC 2.3.1.129
   UDP-N-acetylglucosamine + HMA -> UDP-3-O-(beta-hydroxymyristoyl)-N-acetylglucosamine + ACP  (cytosol)